Reactions with no subsystem in Sulfolobus islandicus (strain Y.N.15.51 / Yellowstone #2) (part 3 of 3)
Subsystem of Path2Models BMID000000142016, a genome-scale metabolic model of Sulfolobus islandicus (strain Y.N.15.51 / Yellowstone #2). It holds 363 reactions and 341 genes.

reaction | equation | compartment | EC | gene rule | PMID
MNXR61853_i | CoA + a [methyl-Co(III) corrinoid Fe-S protein] + carbon monoxide <=> acetyl-CoA(4-) + a [Co(I) corrinoid Fe-S protein] | intracellular | 2.3.1.169 | MetaCyc_GHVO_321_MONOMER | -
MNXR20546_i | 5-methyltetrahydrofolate(2-) + a [Co(I) corrinoid Fe-S protein] <=> (6S)-5,6,7,8-tetrahydrofolate + a [methyl-Co(III) corrinoid Fe-S protein] | intracellular | 2.1.1.258 | - | -
MNXR61978_i | acetyl-CoA(4-) + MNXM94345_i <=> an acetylated histone + CoA | intracellular | 2.3.1.48 | MetaCyc_GHVO_1229_MONOMER | -
MNXR61462_i | 2 H(+) + 2 ferrocytochrome b-561 + CO(2) <=> 2 ferricytochrome b-561 + H2O + carbon monoxide | intracellular | 1.2.2.4 | MetaCyc_GHVO_2074_MONOMER or MetaCyc_GHVO_2771_MONOMER or MetaCyc_GHVO_2926_MONOMER or MetaCyc_GHVO_2927_MONOMER or MetaCyc_GHVO_3021_MONOMER | -
MNXR22917_i | H(+) + NADH(2-) + a [2-oxoglutarate dehydrogenase E2 protein] N6-lipoyl-L-lysine <=> a [2-oxoglutarate dehydrogenase E2 protein] N6-dihydrolipoyl-L-lysine + NAD(+) | intracellular | 1.8.1.4 | - | -
MNXR22918_i | H(+) + NADH(2-) + an [apo BCAA dehydrogenase E2 protein] N6-lipoyl-L-lysine <=> an [apo BCAA dehydrogenase E2 protein] N6-dihydrolipoyl-L-lysine + NAD(+) | intracellular | 1.8.1.4 | - | -
MNXR63651_i | H(+) + NADPH + malonyl-CoA <=> CoA + 3-oxopropanoate + NADP(+) | intracellular | 1.2.1.75 | MetaCyc_GHVO_3268_MONOMER | -
CoA:NADP+ oxidoreductase | H(+) + CoA-disulfide + NADPH <=> 2 CoA + NADP(+) | intracellular | 1.8.1.14 | MetaCyc_GHVO_95_MONOMER | -
MNXR63284_i | H(+) + NADPH + acetoacetyl-CoA <=> (R)-3-hydroxybutanoyl-CoA(4-) + NADP(+) | intracellular | 1.1.1.36 | MetaCyc_GHVO_2998_MONOMER | -
Hg:NADP+ oxidoreductase | H(+) + mercury(0) + NADP(+) <=> Hg(2+) + NADPH | intracellular | 1.16.1.1 | MetaCyc_GHVO_3086_MONOMER | -
MNXR20176_i | a biotinylated [BCCP monomer] + diphosphate(3-) + AMP <=> a [biotin-carboxyl-carrier protein monomer] + ATP + biotin | intracellular | 6.3.4.15 | MetaCyc_GHVO_577_MONOMER or MetaCyc_GHVO_580_MONOMER or MetaCyc_GHVO_1404_MONOMER or MetaCyc_GHVO_1764_MONOMER or MetaCyc_GHVO_2097_MONOMER or MetaCyc_GHVO_2115_MONOMER | -
MNXR20229_i | citrate + a [citrate-lyase] (acetyl form) <=> a [citrate-lyase] (citryl form) + acetate | intracellular | 2.8.3.10 | MetaCyc_GHVO_2671_MONOMER | -
MNXR20228_i | oxaloacetate + a [citrate-lyase] (acetyl form) <=> a [citrate-lyase] (citryl form) | intracellular | 4.1.3.34 | MetaCyc_GHVO_2671_MONOMER | -
MNXR37177_i | a quinone + (S)-malate <=> a quinol + oxaloacetate | intracellular | 1.1.5.4 | MetaCyc_GHVO_2662_MONOMER or MetaCyc_GHVO_3192_MONOMER | -
MNXR61920_i | 2 H(+) + 2 a reduced c-type cytochrome + pyruvate <=> 2 ferricytochrome c + (R)-lactate | intracellular | 1.1.2.4 | MetaCyc_GHVO_3192_MONOMER | -
MNXR61999_i | (S)-lactate + 2 ferricytochrome c <=> 2 a reduced c-type cytochrome + pyruvate | intracellular | 1.1.2.3 | MetaCyc_GHVO_2662_MONOMER | -
MNXR61914_i | 2 H2O + 4 ferricytochrome c <=> 4 a reduced c-type cytochrome + dioxygen | intracellular | 1.9.3.1 | MetaCyc_GHVO_388_MONOMER or MetaCyc_GHVO_728_MONOMER or MetaCyc_GHVO_3117_MONOMER or MetaCyc_GHVO_3118_MONOMER or MetaCyc_GHVO_392_MONOMER | -
MNXR22215_i | 2 Fe(2+) + 2 dioxygen <=> 2 Fe(3+) + 2 superoxide | intracellular | - | - | -
MNXR62621_i | H(+) + Fe(2+) + hydrogen peroxide <=> Fe(3+) + H2O + hydroxyl | intracellular | - | - | -
MNXR62372_i | H(+) + 8-oxo-dGTP <=> dGTP(3-) + hydroxyl | intracellular | - | - | -
MNXR62371_i | H(+) + 8-oxo-GTP <=> GTP + hydroxyl | intracellular | - | - | -
superoxide:superoxide oxidoreductase | 2 H(+) + 2 superoxide <=> hydrogen peroxide + dioxygen | intracellular | 1.15.1.1 | MetaCyc_GHVO_1059_MONOMER | -
MNXR21314_i | H(+) + 2-hydroxy-6-oxohepta-2,4-dienoate <=> 3-methylcatechol + dioxygen | intracellular | 1.13.11.2 | MetaCyc_GHVO_2753_MONOMER | -
MNXR63548_i | H(+) + H2O + (3,4-dihydroxyphenyl)acetate + FAD <=> H(+) + FADH2 + dioxygen + 4-hydroxyphenylacetate | intracellular | 1.14.14.9 | MetaCyc_GHVO_1937_MONOMER | -
chloride:oxygen oxidoreductase | dioxygen + Cl(-) <=> chlorite | intracellular | 1.13.11.49 | MetaCyc_GHVO_3256_MONOMER | -
alcohol:azurin oxidoreductase | a primary alcohol + an oxidized azurin <=> aldehyde + a reduced azurin | intracellular | 1.1.9.1 | MetaCyc_GHVO_1525_MONOMER or MetaCyc_GHVO_2994_MONOMER | -
MNXR37386_i | 2 an oxidized cytochrome cL + a primary alcohol <=> 2 a reduced cytochrome cL + aldehyde | intracellular | 1.1.2.7 | MetaCyc_GHVO_1525_MONOMER or MetaCyc_GHVO_2994_MONOMER | -
MNXR61487_i | a DNA containing 6-O-methylguanine + peptidyl-cysteine <=> DNA (without 6-O-methylguanine) + a protein-S-methyl-L-cysteine | intracellular | 2.1.1.63 | MetaCyc_GHVO_1697_MONOMER or MetaCyc_GHVO_2987_MONOMER | -
MNXR23192_i | H(+) + HSO(3)(-) <=> HSO(3)(-) | intracellular | - | - | -
Coenzyme B:coenzyme M:methanophenazine oxidoreductase | coenzyme M + Coenzyme B <=> CoM-S-S-CoB(4-) | intracellular | 1.8.98.1 | YN1551_RS08645 or YN1551_RS08665 or YN1551_RS08640 or YN1551_RS08660 or YN1551_RS08650 | -
MNXR8196_i | methanophenazine + coenzyme M + coenzyme B(3-) <=> CoM-S-S-CoB(4-) + dihydromethanophenazine | intracellular | 1.8.98.1 | MetaCyc_GHVO_1834_MONOMER or MetaCyc_GHVO_2859_MONOMER | -
citrate hydroxymutase | isocitrate(3-) <=> citrate | intracellular | 4.2.1.3 | acnA | -
3-isopropylmalate dehydratase | (2S)-2-isopropylmalate(2-) <=> (2R,3S)-3-isopropylmalate(2-) | intracellular | 4.2.1.33 | YN1551_RS13745 or YN1551_RS13740 or MetaCyc_GHVO_2965_MONOMER or MetaCyc_GHVO_2966_MONOMER | -
MNXR20792_i | (S)-4,5-dihydroxypentane-2,3-dione <=> (2S,4S)-2-methyl-2,4-dihydroxydihydrofuran-3-one | intracellular | - | - | -
MNXR20794_i | H2O + (2S,4S)-2-methyl-2,4-dihydroxydihydrofuran-3-one <=> (2S,4S)-2-methyl-2,3,3,4-tetrahydroxytetrahydrofuran | intracellular | - | - | -
MNXR62124_i | (S)-4,5-dihydroxypentane-2,3-dione <=> (2R,4S)-2-methyl-2,4-dihydroxydihydrofuran-3-one | intracellular | - | - | -
MNXR62125_i | H2O + (2R,4S)-2-methyl-2,4-dihydroxydihydrofuran-3-one <=> (2R,4S)-2-methyltetrahydrofuran-2,3,3,4-tetrol | intracellular | - | - | -
MNXR37313_i | beta-D-glucose 1-phosphate(2-) <=> alpha-D-glucose 1-phosphate(2-) | intracellular | - | - | -
MNXR39737_i | alpha-maltotriose + alpha-D-glucose 1-phosphate(2-) <=> alpha-maltotetraose + phosphate | intracellular | 2.4.1.1 | - | -
MNXR63884_i | H2O + limit dextrin <=> alpha-maltotetraose + a debranched limit dextrin | intracellular | 3.2.1.33 | MetaCyc_GHVO_1691_MONOMER or MetaCyc_GHVO_2710_MONOMER | -
MNXR39730_i | beta-D-glucose + alpha-maltotetraose <=> alpha-maltotriose + beta-maltose | intracellular | 2.4.1.25 | - | -
MNXR61672_i | starch + H2O <=> glucose + beta-maltose | intracellular | 3.2.1.1 | MetaCyc_GHVO_1688_MONOMER | -
MNXR39720_i | H2O + alpha-maltotriose <=> beta-maltose + alpha-D-glucose | intracellular | 3.2.1.20 | MetaCyc_GHVO_441_MONOMER or MetaCyc_GHVO_478_MONOMER | -
MNXR61869_i | H2O + alpha-D-glucose <=> alpha-maltopentaose + alpha-D-glucose | intracellular | 3.2.1.1 | MetaCyc_GHVO_1688_MONOMER | -
MNXR61734_i | H2O + alpha-D-glucose <=> alpha-maltohexaose + alpha-D-glucose | intracellular | 3.2.1.1, 3.2.1.98 | MetaCyc_GHVO_1688_MONOMER | -
MNXR61972_i | ADP + alpha-D-glucose <=> ADP-D-glucose + alpha-D-glucose | intracellular | 2.4.1.21 | MetaCyc_GHVO_1687_MONOMER | -
MNXR14493_i | H2O + alpha-maltose <=> 2 alpha-D-glucose | intracellular | 3.2.1.107, 3.2.1.20, 3.2.1.22, 3.2.1.48, 3.2.1.84 | MetaCyc_GHVO_441_MONOMER or MetaCyc_GHVO_478_MONOMER | -
MNXR62020_i | H2O + alpha-D-glucose <=> alpha-D-glucose + alpha-D-glucose | intracellular | 3.2.1.20 | MetaCyc_GHVO_441_MONOMER or MetaCyc_GHVO_478_MONOMER | -
MNXR14470_i | H2O + nigerose <=> 2 alpha-D-glucose | intracellular | 3.2.1.-, 3.2.1.20, 3.2.1.3 | MetaCyc_GHVO_439_MONOMER | -
MNXR61973_i | limit dextrin + alpha-D-glucose 1-phosphate(2-) <=> glycogen + phosphate | intracellular | 2.4.1.1 | - | -
MNXR63227_i | H2O + glycogen <=> linear maltodextrin | intracellular | 3.2.1.68 | MetaCyc_GHVO_2710_MONOMER | -
MNXR61837_i | linear maltodextrin <=> a maltooligosyl-trehalose | intracellular | 5.4.99.15 | MetaCyc_GHVO_2711_MONOMER | -
MNXR61690_i | alpha,alpha-trehalose + linear maltodextrin <=> a maltooligosyl-trehalose | intracellular | 3.2.1.141 | MetaCyc_GHVO_2709_MONOMER | -
MNXR9339_i | H2O + adenosylcobalamin 5'-phosphate <=> adenosylcobalamin + phosphate | intracellular | 3.1.3.73 | - | -
MNXR21891_i | H2O + ADP ribose 1'',2''-cyclic phosphate <=> H(+) + ADP-D-ribose 1''-phosphate(4-) | intracellular | 3.1.4.- | - | -
MNXR9408_i | H2O + ADP-D-ribose 1''-phosphate(4-) <=> ADP-D-ribose + phosphate | intracellular | 3.1.3.84 | - | -
MNXR62032_i | (S)-methylmalonyl-CoA <=> (R)-methylmalonyl-CoA | intracellular | 5.1.99.1 | MetaCyc_GHVO_2922_MONOMER | -
MNXR33677_i | (Z)-but-2-ene-1,2,3-tricarboxylate + H2O <=> (2S,3S)-2-methylcitrate(3-) | intracellular | 4.2.1.79 | MetaCyc_GHVO_3191_MONOMER | -
MNXR49662_i | cellodextrin <=> cellulose + H2O | intracellular | 3.2.1.4 | MetaCyc_GHVO_439_MONOMER or MetaCyc_GHVO_2577_MONOMER or MetaCyc_GHVO_2812_MONOMER | -
MNXR23433_i | H2O + parathion-methyl <=> 2 H(+) + dimethylthiophosphate + 4-nitrophenolate | intracellular | 3.1.8.1 | MetaCyc_GHVO_3019_MONOMER | -
AMINOPARATHION-PHOSPHATASE-RXN | amino-parathion: C10H16NO3PS + H2O <=> H(+) + diethylthiophosphate + 4-aminophenol | intracellular | - | MetaCyc_GHVO_3019_MONOMER | -
R03979 | H2O + aryl dialkyl phosphate <=> phenol + dialkyl phosphate | intracellular | 3.1.8.1 | MetaCyc_GHVO_3019_MONOMER | -
MNXR61929_i | cyclobutadipyrimidine <=> DNA-Adjacent-Pyrimidines | intracellular | 4.1.99.3 | MetaCyc_GHVO_2967_MONOMER | -
MNXR24206_i | an insertion sequence element IS30 <=> an insertion sequence IS30 with integrated transposon | intracellular | 2.7.7.- | MetaCyc_GHVO_557_MONOMER or MetaCyc_GHVO_566_MONOMER or MetaCyc_GHVO_1888_MONOMER or MetaCyc_GHVO_2025_MONOMER or MetaCyc_GHVO_2242_MONOMER or MetaCyc_GHVO_2247_MONOMER or MetaCyc_GHVO_2328_MONOMER or MetaCyc_GHVO_2386_MONOMER or MetaCyc_GHVO_2514_MONOMER or MetaCyc_GHVO_2632_MONOMER or MetaCyc_GHVO_2718_MONOMER | -
MNXR10991_i | H(+) + N-carbamoylglycine <=> hydantoin + H2O | intracellular | 3.5.2.2 | MetaCyc_GHVO_2326_MONOMER | -
beta-D-4-deoxy-Delta4-GlcAp-(1->4)-beta-D-Glcp-(1->4)-alpha-L-Rhap-(1->3)-beta-D-Glcp beta-D-4-deoxy-Delta4-GlcAp hydrolase | H2O + beta-D-4-deoxy-Delta(4)-GlcpA-(1->4)-beta-D-Glcp-(1->4)-alpha-L-Rhap-(1->3)-beta-D-Glcp <=> beta-D-Glcp-(1->4)-alpha-L-Rhap-(1->3)-beta-D-Glcp + 5-dehydro-4-deoxy-D-glucuronate | intracellular | 3.2.1.179 | MetaCyc_GHVO_2116_MONOMER or MetaCyc_GHVO_2168_MONOMER | -
MNXR21971_i | N-acetyl-beta-D-galactosamine + 5-dehydro-4-deoxy-D-glucuronate <=> 4-deoxy-beta-D-gluc-4-enuronosyl-(1->3)-N-acetyl-D-galactosamine + H2O | intracellular | 3.2.1.179 | MetaCyc_GHVO_2116_MONOMER or MetaCyc_GHVO_2168_MONOMER | -
MNXR61653_i | H2O + a tRNA precursor <=> mature tRNA + a single-stranded oligoribonucleotide | intracellular | 3.1.26.11 | MetaCyc_GHVO_1743_MONOMER | -
MNXR22478_i | starch + H2O <=> a large-branched glucan | intracellular | 3.2.1.1 | MetaCyc_GHVO_1688_MONOMER | -
MNXR22480_i | H2O + a long-linear glucan <=> a short glucan | intracellular | 3.2.1.1 | MetaCyc_GHVO_1688_MONOMER | -
MNXR61838_i | ATP + double-stranded DNA <=> a negatively supercoiled DNA + ADP + phosphate | intracellular | 5.99.1.3 | MetaCyc_GHVO_1166_MONOMER or MetaCyc_GHVO_1662_MONOMER or MetaCyc_GHVO_1668_MONOMER or MetaCyc_GHVO_1669_MONOMER | -
MNXR20040_i | a negatively supercoiled DNA <=> a relaxed DNA | intracellular | 5.99.1.2 | MetaCyc_GHVO_1608_MONOMER | -
MNXR24138_i | a DNA containing a apyrimidinic site <=> a damaged DNA pyrimidine | intracellular | 4.2.99.18 | MetaCyc_GHVO_803_MONOMER or MetaCyc_GHVO_1604_MONOMER | -
MNXR20028_i | a 3'-terminal unsaturated sugar + a 5'-phosphopolynucleotide <=> a DNA containing abasic site | intracellular | 4.2.99.18 | MetaCyc_GHVO_803_MONOMER or MetaCyc_GHVO_1604_MONOMER | -
MNXR61737_i | a DNA containing pyrimidine dimer + H2O <=> a DNA containing abasic site | intracellular | 3.2.2.17 | MetaCyc_GHVO_1863_MONOMER | -
MNXR61477_i | H2O + an (S)-2-haloacid <=> (R)-2-hydroxyacid + halide | intracellular | 3.8.1.10, 3.8.1.2 | MetaCyc_GHVO_1869_MONOMER or MetaCyc_GHVO_1909_MONOMER | -
MNXR19655_i | DNA combined with exogenous DNA to form a recombinational junction <=> resolution of recombinational junction formation of two intact strands | intracellular | 3.1.22.4 | MetaCyc_GHVO_1322_MONOMER or MetaCyc_GHVO_1882_MONOMER | -
MNXR63873_i | single-stranded DNA <=> a short RNA Segment | intracellular | 2.7.7.- | MetaCyc_GHVO_770_MONOMER or MetaCyc_GHVO_1307_MONOMER or MetaCyc_GHVO_1748_MONOMER | -
MNXR9190_i | a tRNA pseudouridine55 <=> a tRNA uridine55 | intracellular | 5.4.99.25 | MetaCyc_GHVO_1672_MONOMER | -
MNXR61809_i | H2O + a O-sialoglycoprotein <=> a peptide | intracellular | 3.4.24.57 | MetaCyc_GHVO_1178_MONOMER | -
MNXR61742_i | protein polypeptide chain <=> a peptide | intracellular | 3.4.11.15, 3.4.11.20, 3.4.11.21, 3.4.11.3, 3.4.11.6, 3.4.18.1, 3.4.21.-, 3.4.21.1, 3.4.21.10, 3.4.21.100, 3.4.21.102, 3.4.21.103, 3.4.21.106, 3.4.21.107, 3.4.21.108, 3.4.21.109, 3.4.21.112, 3.4.21.117, 3.4.21.118, 3.4.21.12, 3.4.21.19, 3.4.21.2, 3.4.21.20, 3.4.21.25, 3.4.21.26, 3.4.21.3, 3.4.21.34, 3.4.21.35, 3.4.21.36, 3.4.21.37, 3.4.21.39, 3.4.21.4, 3.4.21.48, 3.4.21.49, 3.4.21.50, 3.4.21.53, 3.4.21.57, 3.4.21.59, 3.4.21.61, 3.4.21.62, 3.4.21.63, 3.4.21.64, 3.4.21.65, 3.4.21.66, 3.4.21.67, 3.4.21.70, 3.4.21.71, 3.4.21.76, 3.4.21.78, 3.4.21.79, 3.4.21.80, 3.4.21.81, 3.4.21.82, 3.4.21.90, 3.4.21.91, 3.4.21.92, 3.4.21.93, 3.4.21.94, 3.4.21.96, 3.4.21.97, 3.4.21.99, 3.4.22.1, 3.4.22.10, 3.4.22.15, 3.4.22.16, 3.4.22.2, 3.4.22.25, 3.4.22.27, 3.4.22.3, 3.4.22.30, 3.4.22.31, 3.4.22.32, 3.4.22.33, 3.4.22.34, 3.4.22.35, 3.4.22.37, 3.4.22.38, 3.4.22.39, 3.4.22.41, 3.4.22.42, 3.4.22.43, 3.4.22.44, 3.4.22.46, 3.4.22.47, 3.4.22.48, 3.4.22.50, 3.4.22.51, 3.4.22.52, 3.4.22.6, 3.4.22.67, 3.4.22.7, 3.4.22.8, 3.4.23.1, 3.4.23.12, 3.4.23.16, 3.4.23.18, 3.4.23.19, 3.4.23.2, 3.4.23.20, 3.4.23.21, 3.4.23.22, 3.4.23.23, 3.4.23.24, 3.4.23.25, 3.4.23.26, 3.4.23.28, 3.4.23.29, 3.4.23.3, 3.4.23.30, 3.4.23.31, 3.4.23.32, 3.4.23.34, 3.4.23.40, 3.4.23.41, 3.4.23.42, 3.4.23.44, 3.4.23.47, 3.4.23.49, 3.4.23.5, 3.4.24.1, 3.4.24.11, 3.4.24.12, 3.4.24.15, 3.4.24.17, 3.4.24.18, 3.4.24.20, 3.4.24.21, 3.4.24.22, 3.4.24.23, 3.4.24.24, 3.4.24.25, 3.4.24.26, 3.4.24.27, 3.4.24.28, 3.4.24.29, 3.4.24.30, 3.4.24.31, 3.4.24.33, 3.4.24.34, 3.4.24.35, 3.4.24.36, 3.4.24.37, 3.4.24.38, 3.4.24.39, 3.4.24.40, 3.4.24.41, 3.4.24.42, 3.4.24.43, 3.4.24.44, 3.4.24.45, 3.4.24.46, 3.4.24.47, 3.4.24.48, 3.4.24.49, 3.4.24.50, 3.4.24.51, 3.4.24.52, 3.4.24.53, 3.4.24.54, 3.4.24.6, 3.4.24.60, 3.4.24.61, 3.4.24.62, 3.4.24.63, 3.4.24.65, 3.4.24.66, 3.4.24.67, 3.4.24.69, 3.4.24.72, 3.4.24.73, 3.4.24.74, 3.4.24.78, 3.4.24.81, 3.4.24.83, 3.4.24.85, 3.4.25.1, 5.3.4.1 | MetaCyc_GHVO_1947_MONOMER or MetaCyc_GHVO_1957_MONOMER or MetaCyc_GHVO_2360_MONOMER or MetaCyc_GHVO_1016_MONOMER or MetaCyc_GHVO_1494_MONOMER or MetaCyc_GHVO_1527_MONOMER | -
MNXR61744_i | H2O + a protein with N-terminal methionine <=> L-methionine zwitterion + a peptide | intracellular | 3.4.11.18 | MetaCyc_GHVO_787_MONOMER | -
MNXR61739_i | H2O + a peptide <=> an L-amino acid + a peptide | intracellular | 3.4.11.1, 3.4.11.14, 3.4.11.16, 3.4.11.9, 3.4.16.5, 3.4.17.1, 3.4.17.18, 3.4.17.19 | MetaCyc_GHVO_528_MONOMER | -
MNXR61958_i | 5-L-glutamyl amino acid + a peptide <=> a (5-L-glutamyl)-L-peptide + an L-amino acid | intracellular | 2.3.2.2 | MetaCyc_GHVO_659_MONOMER | -
MNXR61856_i | 2 H(+) + an N-acylated amino acid + a peptide <=> an N-acylated peptide + H2O | intracellular | 3.4.19.1 | MetaCyc_GHVO_2316_MONOMER or MetaCyc_GHVO_3083_MONOMER | -
MNXR61767_i | H2O + a 5-oxoprolyl-peptide <=> a peptide + 5-oxo-L-prolinate | intracellular | 3.4.19.3, 3.4.19.6 | MetaCyc_GHVO_2618_MONOMER | -
MNXR62606_i | H2O + Asn-tRNA(Asn) <=> 2 H(+) + L-asparagine zwitterion + tRNA(Asn) | intracellular | 3.1.1.29 | MetaCyc_GHVO_858_MONOMER | -
MNXR61873_i | H2O + N-substituted aminoacyl-tRNA <=> an N-substituted amino acid + polynucleotide | intracellular | 3.1.1.29 | MetaCyc_GHVO_858_MONOMER | -
MNXR49336_i | peptidylproline (ω = 180) <=> peptidylproline (ω = 0) | intracellular | 5.2.1.8 | MetaCyc_GHVO_1518_MONOMER | -
MNXR24308_i | a tRNA precursor with a 5' extension <=> a single-stranded RNA + an uncharged tRNA | intracellular | 3.1.26.5 | MetaCyc_GHVO_42_MONOMER or MetaCyc_GHVO_1469_MONOMER | -
MNXR19665_i | a tRNA precursor with a 5' extension and a short 3' extension <=> a single-stranded RNA + a tRNA precursor with a short 3' extension | intracellular | 3.1.26.5 | MetaCyc_GHVO_42_MONOMER or MetaCyc_GHVO_1469_MONOMER | -
MNXR23659_i | hypoglycin A + glutathione <=> hypoglycin B + L-cysteinylglycine | intracellular | 2.3.2.2 | MetaCyc_GHVO_659_MONOMER | -
MNXR61702_i | A + alpha-D-mannose <=> H2O + alpha-D-mannoside | intracellular | 3.2.1.24 | MetaCyc_GHVO_421_MONOMER | -
MNXR62102_i | ATP + cob(I)yrinate a,c-diamide <=> adenosylcob(III)yrinate a,c-diamide + triphosphate(4-) | intracellular | 2.5.1.17 | MetaCyc_GHVO_1119_MONOMER or MetaCyc_GHVO_1335_MONOMER | -
MNXR2316_i | (6R)-5,10-methenyltetrahydrofolate + ADP + phosphate <=> (6S)-5-formyltetrahydrofolate(2-) + ATP | intracellular | 6.3.3.2 | MetaCyc_GHVO_1206_MONOMER | -
MNXR21947_i | 7-cyano-7-deazaguanine + guanine at position 15 of an archaeal tRNA <=> preQ0 at position 15 of an archaeal tRNA + guanine | intracellular | 2.4.2.- | MetaCyc_GHVO_1013_MONOMER | -
MNXR48354_i | a tRNA pseudouridine38-40 <=> a tRNA uridine38-40 | intracellular | 5.4.99.12 | MetaCyc_GHVO_857_MONOMER | -
MNXR11325_i | H(+) + GMP(3-) + adenosylcobalamin 5'-phosphate <=> adenosylcobinamide-GDP + alpha-ribazole 5'-phosphate(2-) | intracellular | 2.7.8.26 | MetaCyc_GHVO_670_MONOMER | -
MNXR61590_i | myo-inositol + raffinose <=> sucrose + galactinol | intracellular | 2.4.1.82 | MetaCyc_GHVO_548_MONOMER | -
MNXR61707_i | A + alpha-L-rhamnopyranose <=> an α L-rhamnoside + H2O | intracellular | 3.2.1.40 | MetaCyc_GHVO_444_MONOMER | -
MNXR61962_i | D-glucopyranose <=> keto-D-fructose | intracellular | 5.3.1.5 | MetaCyc_GHVO_457_MONOMER or MetaCyc_GHVO_477_MONOMER or MetaCyc_GHVO_3242_MONOMER | -
MNXR32942_i | aldehydo-D-xylose <=> D-xylulose | intracellular | 5.3.1.5 | MetaCyc_GHVO_457_MONOMER or MetaCyc_GHVO_477_MONOMER or MetaCyc_GHVO_3242_MONOMER | -
MNXR8754_i | beta-D-galactose <=> alpha-D-galactose | intracellular | 5.1.3.3, 5.1.3.- | MetaCyc_GHVO_148_MONOMER | -
MNXR22956_i | a cis-2-enoyl-CoA + H2O <=> a (3R)-3-hydroxyacyl-CoA | intracellular | 4.2.1.17 | MetaCyc_GHVO_736_MONOMER or MetaCyc_GHVO_1396_MONOMER or MetaCyc_GHVO_1981_MONOMER or MetaCyc_GHVO_2117_MONOMER or MetaCyc_GHVO_2162_MONOMER or MetaCyc_GHVO_2734_MONOMER or MetaCyc_GHVO_3151_MONOMER or MetaCyc_GHVO_3152_MONOMER | -
MNXR22911_i | H2O + a trans-2-enoyl-CoA <=> a (3R)-3-hydroxyacyl-CoA | intracellular | 4.2.1.119 | MetaCyc_GHVO_736_MONOMER or MetaCyc_GHVO_1396_MONOMER or MetaCyc_GHVO_1981_MONOMER or MetaCyc_GHVO_2117_MONOMER or MetaCyc_GHVO_2162_MONOMER or MetaCyc_GHVO_2734_MONOMER or MetaCyc_GHVO_3151_MONOMER or MetaCyc_GHVO_3152_MONOMER | -
MNXR63951_i | H2O + 2,3-dehydroadipyl-CoA <=> 3-hydroxyadipyl-CoA | intracellular | 4.2.1.17 | MetaCyc_GHVO_736_MONOMER or MetaCyc_GHVO_1396_MONOMER or MetaCyc_GHVO_1981_MONOMER or MetaCyc_GHVO_2117_MONOMER or MetaCyc_GHVO_2162_MONOMER or MetaCyc_GHVO_2734_MONOMER or MetaCyc_GHVO_3151_MONOMER or MetaCyc_GHVO_3152_MONOMER | -
MNXR24269_i | H2O + 2-trans,5-cis-tetradecadienoyl-CoA <=> 3-hydroxy-5-cis-tetradecenoyl-CoA | intracellular | - | MetaCyc_GHVO_736_MONOMER or MetaCyc_GHVO_1396_MONOMER or MetaCyc_GHVO_1981_MONOMER or MetaCyc_GHVO_2117_MONOMER or MetaCyc_GHVO_2162_MONOMER or MetaCyc_GHVO_2734_MONOMER or MetaCyc_GHVO_3151_MONOMER or MetaCyc_GHVO_3152_MONOMER | -
MNXR62029_i | H2O + methylacrylyl-CoA <=> 3-hydroxy-2-methylpropanoyl-CoA(4-) | intracellular | 4.2.1.17 | MetaCyc_GHVO_736_MONOMER or MetaCyc_GHVO_1396_MONOMER or MetaCyc_GHVO_1981_MONOMER or MetaCyc_GHVO_2117_MONOMER or MetaCyc_GHVO_2162_MONOMER or MetaCyc_GHVO_2734_MONOMER or MetaCyc_GHVO_3151_MONOMER or MetaCyc_GHVO_3152_MONOMER | -
MNXR37718_i | 4a-hydroxytetrahydrobiopterin <=> H2O + 7,8-dihydrobiopterin | intracellular | 4.2.1.96 | MetaCyc_GHVO_5_MONOMER | -
MNXR20666_i | H2O + a protein-L-tyrosine phosphate <=> a [protein]-L-tyrosine + phosphate | intracellular | 3.1.3.48 | MetaCyc_GHVO_2948_MONOMER | -
MNXR24363_i | H2O + dCTP(3-) + an oxidized flavodoxin <=> a reduced flavodoxin + CTP(3-) | intracellular | - | - | -
MNXR24364_i | H2O + an oxidized flavodoxin + dUTP(3-) <=> UTP (3-) + a reduced flavodoxin | intracellular | - | - | -
MNXR24365_i | H2O + dATP + an oxidized flavodoxin <=> ATP + a reduced flavodoxin | intracellular | - | - | -
MNXR20312_i | a protein with oxidized disulfide bonds <=> a protein with reduced sulfide groups | intracellular | - | MetaCyc_GHVO_1774_MONOMER | -
BIOMASS_REACTION | glycine + L-tyrosine zwitterion + L-aspartate(1-) + L-lysinium(1+) + L-threonine zwitterion + L-isoleucine zwitterion + L-leucine zwitterion + L-valine zwitterion + L-argininium(1+) + L-asparagine zwitterion + glutamate(1-) + L-glutamine zwitterion + L-proline + L-histidine zwitterion + L-alanine zwitterion + L-serine + L-cysteine zwitterion + L-methionine zwitterion + L-phenylalanine + L-tryptophan zwitterion + AMP + GMP(3-) + CMP + UMP(2-) + dAMP + dGMP(2-) + dCMP(2-) + dTMP + glycogen + ATP => ADP + phosphate + biomass | biomass | - | - | -
Phosphoprotein phosphohydrolase | H2O + a phosphoprotein <=> protein polypeptide chain + phosphate | intracellular | 3.1.3.16 | MetaCyc_GHVO_2948_MONOMER | -
ATP:protein phosphotransferase | ATP + protein polypeptide chain <=> a phosphoprotein + ADP | intracellular | 2.7.1.13, 2.7.11.1, 2.7.11.10, 2.7.11.11, 2.7.11.12, 2.7.11.13, 2.7.11.17, 2.7.11.21, 2.7.11.22, 2.7.11.24, 2.7.11.25, 2.7.11.30, 2.7.11.8, 2.7.11.9, 2.7.12.1, 2.7.12.2 | MetaCyc_GHVO_621_MONOMER or MetaCyc_GHVO_1894_MONOMER or MetaCyc_GHVO_2306_MONOMER or MetaCyc_GHVO_1637_MONOMER or MetaCyc_GHVO_2875_MONOMER | -
MNXR62119_i | CDP + an oxidized NrdH glutaredoxin-like protein <=> H2O + dCDP + a reduced NrdH glutaredoxin-like protein | intracellular | 1.17.4.- | - | -
MNXR63986_i | UDP + a reduced NrdH glutaredoxin-like protein <=> H2O + dUDP + an oxidized NrdH glutaredoxin-like protein | intracellular | 1.17.4.- | - | -
MNXR63987_i | H2O + dADP + an oxidized NrdH glutaredoxin-like protein <=> ADP + a reduced NrdH glutaredoxin-like protein | intracellular | 1.17.4.- | - | -